Folate biosynthesis in an organism or community that the file does not name
Subsystem of Bacteroides_SEED_model (itsamit/Type-2-diabetes), a genome-scale metabolic model of an organism or community that the file does not name. It holds 13 reactions and 12 genes.
The model file names no subsystems; reactions are grouped by the subsystem or pathway that their identifiers have in BiGG, VMH, KEGG or MetaCyc, so a group may be only a fragment of its pathway.

reaction | equation | compartment | EC | gene rule | PMID
rxn01257_c0: chorismate:L-glutamine aminotransferase | L-Glutamine + Chorismate <-> L-Glutamate + ADC | cytosol_0 | 2.6.1.85 | fig|6666666.865181.peg.87 or fig|6666666.865181.peg.87 or fig|6666666.865181.peg.911 or fig|6666666.865181.peg.912 | -
rxn01603_c0: 7,8-dihydropteroate:L-glutamate ligase (ADP-forming) | ATP + L-Glutamate + Dihydropteroate -> ADP + Phosphate + H+ + Dihydrofolate | cytosol_0 | 6.3.2.12, 6.3.2.17 | fig|6666666.865181.peg.505 and fig|6666666.865181.peg.505 | -
rxn00689_c0: Tetrahydrofolate:L-glutamate gamma-ligase (ADP-forming) | ATP + L-Glutamate + Tetrahydrofolate -> ADP + Phosphate + H+ + THF-L-glutamate | cytosol_0 | 6.3.2.17 | fig|6666666.865181.peg.505 and fig|6666666.865181.peg.505 | -
rxn03841_c0: 4-amino-4-deoxychorismate pyruvate-lyase | ADC -> Pyruvate + H+ + ABEE | cytosol_0 | 4.1.3.38 | fig|6666666.865181.peg.910 | -
rxn02201_c0: 2 amino 4 hydroxy 6 hydroxymethyl 7 8 dihydropteridine diphosphate 4 aminobenzoate 2 amino 4 hydroxydihydropteridine 6 methenyltransferase | ABEE + 2-Amino-4-hydroxy-6-hydroxymethyl-7-8-dihydropteridinediphosphate -> PPi + H+ + Dihydropteroate | cytosol_0 | 2.5.1.15 | fig|6666666.865181.peg.1265 or fig|6666666.865181.peg.2689 | -
rxn02200_c0: 2 amino 4 hydroxy 6 hydroxymethyl 7 8 dihydropteridine 4 aminobenzoate 2 amino 4 hydroxydihydropteridine 6 methenyltransferase | ABEE + 6-hydroxymethyl dihydropterin <-> H2O + Dihydropteroate | cytosol_0 | 2.5.1.15 | fig|6666666.865181.peg.1265 or fig|6666666.865181.peg.2689 | -
rxn00302_c0: GTP 8 9 hydrolase | H2O + GTP -> Formamidopyrimidine nucleoside triphosphate | cytosol_0 | 3.5.4.16 | fig|6666666.865181.peg.2694 | -
rxn03419_c0: formamidopyrimidine nucleoside triphosphate amidohydrolase | H2O + Formamidopyrimidine nucleoside triphosphate <-> Formate + H+ + 2,5-Diaminopyrimidine nucleoside triphosphate | cytosol_0 | 3.5.4.16 | fig|6666666.865181.peg.2694 | -
rxn03421_c0: 2 5 Diaminopyrimidine nucleoside triphosphate mutase | 2,5-Diaminopyrimidine nucleoside triphosphate <-> 2,5-Diamino-6-(5'-triphosphoryl-3',4'-trihydroxy-2'-oxopentyl)- amino-4-oxopyrimidine | cytosol_0 | 3.5.4.16 | fig|6666666.865181.peg.2694 | -
rxn03174_c0: 2 Amino 4 hydroxy 6 erythro 1 2 3 trihydroxypropyl dihydropteridine triphosphate hydrolase | 2,5-Diamino-6-(5'-triphosphoryl-3',4'-trihydroxy-2'-oxopentyl)- amino-4-oxopyrimidine -> H2O + 7,8-Dihydroneopterin 3'-triphosphate | cytosol_0 | 3.5.4.16 | fig|6666666.865181.peg.2694 | -
rxn03167_c0: 2 Amino 4 hydroxy 6 erythro 1 2 3 trihydroxypropyl dihydropteridine triphosphate phosphohydrolase alkaline optimum | 3 H2O + 7,8-Dihydroneopterin 3'-triphosphate -> 3 Phosphate + 3 H+ + Dihydroneopterin | cytosol_0 | 3.1.3.1 | fig|6666666.865181.peg.2863 | -
rxn02504_c0: 2 amino 4 hydroxy 6 D erythro 1 2 3 trihydroxypropyl 7 8 dihydropteridine glycolaldehyde lyase | Dihydroneopterin <-> 6-hydroxymethyl dihydropterin | cytosol_0 | 4.1.2.25 | fig|6666666.865181.peg.1506 | -
rxn02503_c0: ATP 2 amino 4 hydroxy 6 hydroxymethyl 7 8 dihydropteridine 6 pyrophosphotransferase | ATP + 6-hydroxymethyl dihydropterin <-> AMP + H+ + 2-Amino-4-hydroxy-6-hydroxymethyl-7-8-dihydropteridinediphosphate | cytosol_0 | 2.7.6.3 | fig|6666666.865181.peg.2400 or fig|6666666.865181.peg.2708 | -